One subsystem of AGORA2 Streptococcus pneumoniae AP200, a genome-scale metabolic model of Streptococcus pneumoniae AP200, version 2.01: 4 reactions and 5 genes.

1. 4-Hydroxy-L-threonine synthase, EC 4.2.3.1
   H2O + O-Phospho-4-hydroxy-L-threonine => 4-Hydroxy-L-threonine + phosphate  (cytosol)
   Genes: SPAP_RS10365

2. Erythrose 4-phosphate dehydrogenase, EC 1.2.1.72
   D-Erythrose 4-phosphate + H2O + NAD+ <=> 4-Phospho-D-erythronate + 2 H+ + NADH  (cytosol)
   Genes: 574093.3.2138.peg

3. Pyridoxine biosynthesis glutamine amidotransferase, EC 2.4.2.-
   Glyceraldehyde 3-phosphate + L-glutamine + D-ribulose 5-phosphate(2-) => L-glutamate + 3 H2O + H+ + phosphate + Pyridoxal 5-phosphate  (cytosol)
   Genes: SPAP_RS07360 or SPAP_RS07365

4. Pyridoxal Kinase, EC 2.7.1.35
   ATP + Pyridoxal => ADP + H+ + Pyridoxal 5-phosphate  (cytosol)
   Genes: 574093.3.1711_12.peg

Genes: SPAP_RS10365, 574093.3.2138.peg, SPAP_RS07360, SPAP_RS07365, 574093.3.1711_12.peg

Subsystem: Vitamin B6 metabolism